Citrate cycle (TCA cycle) in an organism or community that the file does not name
Subsystem of modelseedpy_model_04 (C-CoMP-STC/GEM-mit1002), a genome-scale metabolic model of an organism or community that the file does not name. It holds 12 reactions and 12 genes.
The model file names no subsystems; reactions are grouped by the subsystem or pathway that their identifiers have in BiGG, VMH, KEGG or MetaCyc, so a group may be only a fragment of its pathway.

1. (S)-malate:NAD+ oxidoreductase (rxn00248_c0), EC 1.1.1.299, 1.1.1.37
   NAD + L-Malate ⇌ NADH + Oxaloacetate + H+  (cytosol)
   Genes: 3380

2. acetyl-CoA:oxaloacetate C-acetyltransferase (thioester-hydrolysing) (rxn00256_c0), EC 2.3.3.1, 2.3.3.16, 2.3.3.3
   H2O + Acetyl-CoA + Oxaloacetate → CoA + H+ + Citrate  (cytosol)
   Genes: 1864

3. citrate hydro-lyase (cis-aconitate-forming) (rxn00974_c0), EC 4.2.1.3, 4.2.1.4
   Citrate ⇌ H2O + cis-Aconitate  (cytosol)
   Genes: 362 or 747 or 754

4. isocitrate hydro-lyase (cis-aconitate-forming) (rxn01388_c0), EC 4.2.1.3
   Isocitrate ⇌ H2O + cis-Aconitate  (cytosol)
   Genes: 362 or 747 or 754

5. Succinate:CoA ligase (ADP-forming) (rxn00285_c0), EC 6.2.1.5
   ATP + CoA + Succinate → ADP + Phosphate + Succinyl-CoA  (cytosol)
   Genes: 1872 and 1871

6. succinyl-CoA:enzyme N6-(dihydrolipoyl)lysine S-succinyltransferase (rxn01872_c0), EC 2.3.1.61
   Succinyl-CoA + Dihydrolipoamide ⇌ CoA + S-Succinyldihydrolipoamide  (cytosol)
   Genes: 1870

7. 3-Carboxy-1-hydroxypropyl-ThPP:lipoamde (rxn02376_c0), EC 1.2.4.2
   Lipoamide + 3-Carboxy-1-hydroxypropyl-ThPP ⇌ TPP + S-Succinyldihydrolipoamide  (cytosol)
   Genes: 1869

8. 2-Oxoglutarate:Thiamin diphosphate 2-oxidoreductase(decarboxylating (rxn00441_c0), EC 1.2.4.2
   2-Oxoglutarate + TPP + H+ → CO2 + 3-Carboxy-1-hydroxypropyl-ThPP  (cytosol)
   Genes: 1869

9. (S)-malate hydro-lyase (fumarate-forming) (rxn00799_c0), EC 4.2.1.2
   L-Malate ⇌ H2O + Fumarate  (cytosol)
   Genes: 1930 or 3061

10. Isocitrate:NADP+ oxidoreductase (decarboxylating) (rxn01387_c0), EC 1.1.1.42
   NADP + Isocitrate ⇌ NADPH + H+ + Oxalosuccinate  (cytosol)
   Genes: 1754

11. oxalosuccinate carboxy-lyase (2-oxoglutarate-forming) (rxn00199_c0), EC 1.1.1.42, 4.1.1.-
   H+ + Oxalosuccinate → CO2 + 2-Oxoglutarate  (cytosol)
   Genes: 1754

12. Isocitrate:NAD+ oxidoreductase (decarboxylating) (rxn00505_c0), EC 1.1.1.286, 1.1.1.41
   NAD + Isocitrate → NADH + CO2 + 2-Oxoglutarate  (cytosol)